# Cardiolipin Biosynthesis CL(i-12:0/13:0/18:0/21:0) (SMP0227970)

Organism: Homo sapiens
Category: Metabolite Pathway / Metabolic

## Summary
Cardiolipin (CL) is an important component of the inner mitochondrial membrane where it constitutes about 20% of the total lipid composition. It is essential for the optimal function of numerous enzymes that are involved in mitochondrial energy metabolism (Wikipedia). Cardiolipin biosynthesis occurs mainly in the mitochondria, but there also exists an alternative synthesis route for CDP-diacylglycerol that takes place in the endoplasmic reticulum. This second route may supplement this pathway. All membrane-localized enzymes are coloured dark green in the image. First, dihydroxyacetone phosphate (or glycerone phosphate) from glycolysis is used by the cytosolic enzyme glycerol-3-phosphate dehydrogenase [NAD(+)] to synthesize sn-glycerol 3-phosphate. Second, the mitochondrial outer membrane enzyme glycerol-3-phosphate acyltransferase esterifies an acyl-group to the sn-1 position of sn-glycerol 3-phosphate to form 1-acyl-sn-glycerol 3-phosphate (lysophosphatidic acid or LPA). Third, the enzyme 1-acyl-sn-glycerol-3-phosphate acyltransferase converts LPA into phosphatidic acid (PA or 1,2-diacyl-sn-glycerol 3-phosphate) by esterifying an acyl-group to the sn-2 position of the glycerol backbone. PA is then transferred to the inner mitochondrial membrane to continue cardiolipin synthesis. Fourth, magnesium-dependent phosphatidate cytidylyltransferase catalyzes the conversion of PA into CDP-diacylglycerol. Fifth, CDP-diacylglycerol--glycerol-3-phosphate 3-phosphatidyltransferase synthesizes phosphatidylglycerophosphate (PGP). Sixth, phosphatidylglycerophosphatase and protein-tyrosine phosphatase dephosphorylates PGP to form phosphatidylglycerol (PG). Last, cardiolipin synthase catalyzes the synthesis of cardiolipin by transferring a phosphatidyl group from a second CDP-diacylglycerol to PG. It requires a divalent metal cation cofactor.

## Proteins
Glycerol-3-phosphate dehydrogenase [NAD(+)], cytoplasmic (GPD1, P21695); 1-Acyl-sn-glycerol-3-phosphate acyltransferase epsilon (AGPAT5, Q9NUQ2); Phosphatidate cytidylyltransferase 2 (CDS2, O95674); CDP-diacylglycerol--glycerol-3-phosphate 3-phosphatidyltransferase, mitochondrial (PGS1, Q32NB8); Phosphatidylglycerophosphatase and protein-tyrosine phosphatase 1 (PTPMT1, Q8WUK0); Cardiolipin synthase (CRLS1, Q9UJA2); Glycerol-3-phosphate acyltransferase

## Genes in the diagram
GPAM

## Metabolites
Coenzyme A; Cytidine monophosphate; Cytidine triphosphate; Dihydroxyacetone phosphate; Glycerol 3-phosphate; Hydrogen Ion; Isododecanoyl-CoA; LysoPA(i-12:0/0:0); NAD; NADH; PG(16:0/16:0); Phosphate; Pyrophosphate; Tridecanoyl-CoA; Water

## Reactions among these elements
1. Dihydroxyacetone phosphate + NADH => Glycerol 3-phosphate + NAD; enzyme: Glycerol-3-phosphate dehydrogenase [NAD(+)], cytoplasmic (GPD1)
2. Isododecanoyl-CoA + Glycerol 3-phosphate => Coenzyme A + LysoPA(i-12:0/0:0); enzyme: Glycerol-3-phosphate acyltransferase (GPAM)

## References
PMID 16678169, PMID 21173190, PMID 22409430, PMID 16460752, PMID 24549054, PMID 7772607, PMID 14702039, PMID 17974005